Model Exported from COBRA Toolbox (bossben/Virginia-iGEM-2019): Reactions with no subsystem
Organism: Escherichia coli str. K-12 substr. MG1655
6 reactions and 4 genes.

- Phenylethylene (extracellular) [extracellular] ⇌ Phenylethylene (periplasmic) [periplasm]. phenylethylene transport via porin (extracellular), no gene assigned.
- ATP [cytoplasm] + H2O [cytoplasm] + Phenylethylene (periplasmic) [periplasm] → H+ [cytoplasm] + ADP [cytoplasm] + Phosphate [cytoplasm] + Phenylethylene (cytoplasmic) [cytoplasm]. phenylethylene transport via active transport (periplasmic), encoded by StyE.
- FADH2 + O2 + Phenylethylene (cytoplasmic) ⇌ H+ + H2O + FAD + (2S)-2-Phenyloxirone in the cytoplasm. phenylethylene oxidoreductase, no gene assigned.
- (2S)-2-Phenyloxirone ⇌ Phenylacetaldehyde in the cytoplasm. (S)-2-Phenyloxirone isomerase, encoded by StyC.
- H+ + Acetoacetyl-CoA + NADPH ⇌ NADP+ + (3R)-hydroxybutanoyl-CoA in the cytoplasm. acetoacetyl-CoA reductase, encoded by PhaB.
- (3R)-hydroxybutanoyl-CoA ⇌ CoA + (3R)-hydroxybutanoate in the cytoplasm. polyhydroxyalkanoate synthase subunit PhaC, encoded by PhaC.